Degradation of aromatic compounds - Yersinia enterocolitica (type O:5) YE53/03
KEGG pathway yee01220
Organism: Yersinia enterocolitica (type O:5) YE53/03 (Prokaryotes > Bacteria > Enterobacteria > Yersinia)
The steps and any description are KEGG's general ones. This genome's genes are matched to them by orthology.
Class: Pathway map

Microorganisms are known to be capable of degrading diverse chemical substances including man-made chemicals in the environment that are mostly aromatic compounds. This diagram illustrates combination patterns of reaction modules for biodegradation of aromatic compounds, consisting of three main types of ring dihydroxylation modules, followed by meta- or ortho-cleavage modules, together with an optional preprocessing module for converting methyl group to carboxyl group on the aromatic ring.

## Reactions
* 2-Hydroxymuconate <=> gamma-Oxalocrotonate (R03966, EC 5.3.2.6). Catalysed by 4-oxalocrotonate tautomerase: YE5303_39171.
* Acetaldehyde => Acetyl-CoA. Acetaldehyde + CoA + NAD+ <=> Acetyl-CoA + NADH + H+ (R00228, EC 1.2.1.10). Catalysed by acetaldehyde dehydrogenase / alcohol dehydrogenase: adhE (YE5303_17691).
* 2-Hydroxy-5-methyl-cis,cis-muconate <=> 2-Oxo-5-methyl-cis-muconate (R05389, EC 5.3.2.6). Catalysed by 4-oxalocrotonate tautomerase: YE5303_39171.
* Phenol => 4-Hydroxybenzoate. 4-Hydroxybenzoate <=> Phenol + CO2 (R01238, EC 4.1.1.61). Catalysed by flavin prenyltransferase: ubiX (YE5303_11101).
* 1-Hydroxymethylnaphthalene => 1-Naphthaldehyde. 1-Hydroxymethylnaphthalene + NAD+ <=> 1-Naphthaldehyde + NADH + H+ (R06917, EC 1.1.1.1). Catalysed by S-(hydroxymethyl)glutathione dehydrogenase / alcohol dehydrogenase: YE5303_32501; acetaldehyde dehydrogenase / alcohol dehydrogenase: adhE.
* (2-Naphthyl)methanol => 2-Naphthaldehyde. (2-Naphthyl)methanol + NAD+ <=> 2-Naphthaldehyde + NADH + H+ (R06927, EC 1.1.1.1). Catalysed by S-(hydroxymethyl)glutathione dehydrogenase / alcohol dehydrogenase: YE5303_32501; acetaldehyde dehydrogenase / alcohol dehydrogenase: adhE.
